One subsystem of lane121s003986_megahit (franciscozorrilla/soil_auxo), a genome-scale metabolic model of an organism or community that the file does not name: 8 reactions and 4 genes.
The model file names no subsystems; reactions are grouped by the subsystem or pathway that their identifiers have in BiGG, VMH, KEGG or MetaCyc, so a group may be only a fragment of its pathway.

1. Adenylate kinase (Inorganic triphosphate), EC 2.7.4.3
   AMP + Inorganic triphosphate <-> ADP + Diphosphate  (cytosol)
   Genes: k141_60_flag_0_multi_259_7591_len_25947_14

2. CMP deaminase, EC 3.5.4.12
   CMP + H2O + H+ -> Ammonium + UMP  (cytosol)
   Genes: k141_8_flag_1_multi_265_0000_len_30295_11

3. Cytidylate kinase (dCMP,dGTP)
   Cytidine + DGTP <-> CMP + DGDP + H+  (cytosol)

4. Deoxyadenosine kinase
   ATP + Deoxyadenosine -> ADP + DAMP + H+  (cytosol)

5. 5-Methylcytosine aminohydrolase, EC 3.5.4.1
   5-Methylcytosine + H2O + H+ -> Ammonium + Thymine  (cytosol)
   Genes: k141_57_flag_0_multi_256_9665_len_387475_64

6. Nicotinamide adenine dinucleotide phosphate cyclase
   NADP+ -> 3',5'-cyclic adenosine monophosphate-2'-phosphate + NMN  (cytosol)
   Genes: k141_69_flag_0_multi_274_9595_len_162335_42

7. 3',5'-cyclic adenylate-2'-phosphate 2'-phosphatase
   3',5'-cyclic adenosine monophosphate-2'-phosphate + H2O -> CAMP + H+ + Phosphate  (cytosol)

8. Purine-nucleoside phosphorylase (Deoxyguanosine)
   Deoxyguanosine + Phosphate <-> 2-Deoxy-D-ribose 1-phosphate + Guanine  (cytosol)

Genes: k141_60_flag_0_multi_259_7591_len_25947_14, k141_8_flag_1_multi_265_0000_len_30295_11, k141_57_flag_0_multi_256_9665_len_387475_64, k141_69_flag_0_multi_274_9595_len_162335_42

Subsystem: Nucleotide Metabolism